Cardiolipin Biosynthesis CL(18:1(11Z)/18:1(9Z)/22:5(7Z,10Z,13Z,16Z,19Z)/22:5(4Z,7Z,10Z,13Z,16Z)) (SMP0078857, PW079873)

Organism: Bos taurus
Category: Metabolic

Description
Cardiolipin (CL) is an important component of the inner mitochondrial membrane where it constitutes about 20% of the total lipid composition. It is essential for the optimal function of numerous enzymes that are involved in mitochondrial energy metabolism. (Wikipedia) Cardiolipin biosynthesis occurs mainly in the mitochondria, but there also exists an alternative synthesis route for CDP-diacylglycerol that takes place in the endoplasmic reticulum. This second route may supplement this pathway. All membrane-localized enzymes are coloured dark green in the image. First, dihydroxyacetone phosphate (or glycerone phosphate) from glycolysis is used by the cytosolic enzyme glycerol-3-phosphate dehydrogenase [NAD(+)] to synthesize sn-glycerol 3-phosphate. Second, the mitochondrial outer membrane enzyme glycerol-3-phosphate acyltransferase esterifies an acyl-group to the sn-1 position of sn-glycerol 3-phosphate to form 1-acyl-sn-glycerol 3-phosphate (lysophosphatidic acid or LPA). Third, the enzyme 1-acyl-sn-glycerol-3-phosphate acyltransferase converts LPA into phosphatidic acid (PA or 1,2-diacyl-sn-glycerol 3-phosphate) by esterifying an acyl-group to the sn-2 position of the glycerol backbone. PA is then transferred to the inner mitochondrial membrane to continue cardiolipin synthesis. Fourth, magnesium-dependent phosphatidate cytidylyltransferase catalyzes the conversion of PA into CDP-diacylglycerol. Fifth, CDP-diacylglycerol--glycerol-3-phosphate 3-phosphatidyltransferase synthesizes phosphatidylglycerophosphate (PGP). Sixth, phosphatidylglycerophosphatase and protein-tyrosine phosphatase dephosphorylates PGP to form phosphatidylglycerol (PG). Last, cardiolipin synthase catalyzes the synthesis of cardiolipin by transferring a phosphatidyl group from a second CDP-diacylglycerol to PG. It requires a divalent metal cation cofactor.

Steps
1. NADH + Dihydroxyacetone phosphate + Hydrogen Ion => NAD + Glycerol 3-phosphate; enzyme: Glycerol-3-phosphate dehydrogenase [NAD(+)], cytoplasmic (GPD1)
2. Glycerol 3-phosphate + cis-Vaccenoyl-CoA => Coenzyme A + LPA(18:1(11Z)/0:0); enzyme: Dihydroxyacetone phosphate acyltransferase (GNPAT)
3. Oleoyl-CoA + LPA(18:1(11Z)/0:0) => Coenzyme A + PA(18:1(11Z)/18:1(9Z)); enzyme: 1-acyl-sn-glycerol-3-phosphate acyltransferase delta (AGPAT4)
4. Transport: PA(18:1(11Z)/18:1(9Z)) [Mitochondrial Outer Membrane] => PA(18:1(11Z)/18:1(9Z)) [Mitochondrial Inner Membrane]
5. Cytidine triphosphate + PA(18:1(11Z)/18:1(9Z)) => CDP-DG(18:1(11Z)/18:1(9Z)) + Pyrophosphate; enzyme: Phosphatidate cytidylyltransferase 2 (CDS2); EC 2.7.7.41
6. CDP-DG(18:1(11Z)/18:1(9Z)) + Glycerol 3-phosphate => Cytidine monophosphate + PGP(18:1(11Z)/18:1(9Z)); enzyme: CDP-diacylglycerol--glycerol-3-phosphate 3-phosphatidyltransferase, mitochondrial (PGS1); EC 2.7.8.5
7. PGP(18:1(11Z)/18:1(9Z)) + Water => PG(18:1(11Z)/18:1(9Z)) + Phosphate; enzyme: Protein tyrosine phosphatase, mitochondrial 1 (PTPMT1)
8. CDP-DG(22:5(7Z,10Z,13Z,16Z,19Z)/22:5(4Z,7Z,10Z,13Z,16Z)) + PG(18:1(11Z)/18:1(9Z)) => Cytidine monophosphate + CL(18:1(11Z)/18:1(9Z)/22:5(7Z,10Z,13Z,16Z,19Z)/22:5(4Z,7Z,10Z,13Z,16Z)); enzyme: CRLS1 protein (CRLS1)

Linked pathways
Glycolysis via Dihydroxyacetone phosphate

Proteins
Glycerol-3-phosphate dehydrogenase [NAD(+)], cytoplasmic (GPD1, Q5EA88); Phosphatidate cytidylyltransferase 2 (CDS2, A0JNC1); Dihydroxyacetone phosphate acyltransferase (GNPAT, A4IF87); CDP-diacylglycerol--glycerol-3-phosphate 3-phosphatidyltransferase, mitochondrial (PGS1, Q2KJ28); CRLS1 protein (CRLS1, A5PJS7); Protein tyrosine phosphatase, mitochondrial 1 (PTPMT1, Q2NKZ7); 1-acyl-sn-glycerol-3-phosphate acyltransferase delta (AGPAT4, Q5E9R2)

Metabolites
CDP-DG(18:1(11Z)/18:1(9Z)); CDP-DG(22:5(7Z,10Z,13Z,16Z,19Z)/22:5(4Z,7Z,10Z,13Z,16Z)); CL(18:1(11Z)/18:1(9Z)/22:5(7Z,10Z,13Z,16Z,19Z)/22:5(4Z,7Z,10Z,13Z,16Z)); Coenzyme A; Cytidine monophosphate; Cytidine triphosphate; Dihydroxyacetone phosphate; Glycerol 3-phosphate; Hydrogen Ion; LPA(18:1(11Z)/0:0); NAD; NADH; Oleoyl-CoA; PA(18:1(11Z)/18:1(9Z)); PG(18:1(11Z)/18:1(9Z)); PGP(18:1(11Z)/18:1(9Z)); Phosphate; Pyrophosphate; Water; cis-Vaccenoyl-CoA